SRR9205866.asm1 (Gibbons-Lab/2021_microbiome_course_data): Central Metabolism
Organism: an organism or community that the file does not name
7 reactions and 8 genes.
The model file names no subsystems; reactions are grouped by the subsystem or pathway that their identifiers have in BiGG, VMH, KEGG or MetaCyc, so a group may be only a fragment of its pathway.

reaction | equation | compartment | EC | gene rule | PMID
1,3-propanediol dehydrogenase | 3-Hydroxypropanal + H+ + Nicotinamide adenine dinucleotide - reduced ⇌ 1,3-Propanediol + Nicotinamide adenine dinucleotide | cytosol | 1.1.1.202 | k141_104_180 | -
Isobutyryl-CoA mutase | Butanoyl-CoA ⇌ Isobutyryl-CoA | cytosol | 5.4.99.13 | k141_45_33 | -
Inositol 2-dehydrogenase | Myo-Inositol + Nicotinamide adenine dinucleotide → 2-Inosose + H+ + Nicotinamide adenine dinucleotide - reduced | cytosol | 1.1.1.18 | - | -
3-oxoacid CoA-transferase (Succinyl-CoA: acetoacetate) | Acetoacetate + Succinyl-CoA ⇌ Acetoacetyl-CoA + Succinate | cytosol | 2.8.3.5 | k141_104_70 | -
Fumarate reductase / succinate dehydrogenase (irreversible) (periplasmic, membrane potential dissipating) | 2 H+ [periplasm] + Menaquinone 8 [cytosol] + Succinate [cytosol] → Fumarate [cytosol] + 2 H+ [cytosol] + Menaquinol 8 [cytosol] | several | - | k141_17_14 or (k141_104_164 and k141_104_165 and k141_104_166) | -
Pyruvate,phosphate dikinase. | ATP + Phosphate + Pyruvate → AMP + H+ + Phosphoenolpyruvate + Diphosphate | cytosol | 2.7.9.1 | k141_63_42 | -
Vinylacetyl-CoA Delta-isomerase | Vinylacetyl-CoA ⇌ Crotonoyl-CoA | cytosol | 5.3.3.3 | - | -